# De Novo Triacylglycerol Biosynthesis TG(20:0/22:0/20:2(11Z,14Z)) (SMP0033873, PW034775)

Organism: Homo sapiens
Category: Metabolite Pathway / Metabolic

## Summary
A triglyceride (TG, triacylglycerol, TAG, or triacylglyceride) is an ester derived from glycerol and three fatty acids. Triglycerides are the main constituents of body fat in humans and other animals, as well as vegetable fat. They are also present in the blood to enable the bidirectional transference of adipose fat and blood glucose from the liver, and are a major component of human skin oils. (Wikipedia) De novo biosynthesis of triglycerides is also known as the phosphatidic acid pathway, and it is mainly associated with the liver and adipose tissue. All membrane-localized enzymes are coloured dark green in the image. First, dihydroxyacetone phosphate (or glycerone phosphate) from glycolysis is used by the cytosolic enzyme glycerol-3-phosphate dehydrogenase [NAD(+)] to synthesize sn-glycerol 3-phosphate. Second, the mitochondrial outer membrane enzyme glycerol-3-phosphate acyltransferase esterifies an acyl-group to the sn-1 position of sn-glycerol 3-phosphate to form 1-acyl-sn-glycerol 3-phosphate (lysophosphatidic acid or LPA). The next three steps are localized to the endoplasmic reticulum membrane. The enzyme 1-acyl-sn-glycerol-3-phosphate acyltransferase converts LPA into phosphatidic acid (1,2-diacyl-sn-glycerol 3-phosphate) by esterifying an acyl-group to the sn-2 position of the glycerol backbone. Next, magnesium-dependent phosphatidate phosphatase catalyzes the conversion of phosphatidic acid into diacylglycerol. Last, the enzyme diacylglycerol O-acyltransferase synthesizes triacylglycerol from diacylglycerol and a fatty acyl-CoA.

## Steps
1. NADH + Dihydroxyacetone phosphate + Hydrogen Ion => NAD + Glycerol 3-phosphate; catalyst: Glycerol-3-phosphate dehydrogenase [NAD(+)], cytoplasmic (GPD1)
2. Eicosanoyl-CoA + Glycerol 3-phosphate => Coenzyme A + LPA(20:0/0:0); catalyst: Glycerol-3-phosphate acyltransferase 1, mitochondrial (GPAM)
3. LPA(20:0/0:0) + Docosanoyl-CoA => Coenzyme A + PA(20:0/22:0); catalyst: 1-acyl-sn-glycerol-3-phosphate acyltransferase alpha (AGPAT1)
4. Water + PA(20:0/22:0) => Phosphate + DG(20:0/22:0/0:0); catalyst: Phosphatidate phosphatase LPIN1 (LPIN1)
5. Eicosadienoyl-CoA + DG(20:0/22:0/0:0) => Coenzyme A + TG(20:0/22:0/20:2(11Z,14Z)); catalyst: Diacylglycerol O-acyltransferase 1 (DGAT1)

## Linked pathways
Glycolysis via Dihydroxyacetone phosphate

## Proteins
Glycerol-3-phosphate acyltransferase 1, mitochondrial (GPAM, Q9HCL2); Glycerol-3-phosphate dehydrogenase [NAD(+)], cytoplasmic (GPD1, P21695); 1-acyl-sn-glycerol-3-phosphate acyltransferase alpha (AGPAT1, Q99943); Diacylglycerol O-acyltransferase 1 (DGAT1, O75907); Phosphatidate phosphatase LPIN1 (LPIN1, Q14693)

## Metabolites
Coenzyme A; DG(20:0/22:0/0:0); Dihydroxyacetone phosphate; Docosanoyl-CoA; Eicosadienoyl-CoA; Eicosanoyl-CoA; Glycerol 3-phosphate; Hydrogen Ion; LPA(20:0/0:0); NAD; NADH; PA(20:0/22:0); Phosphate; TG(20:0/22:0/20:2(11Z,14Z)); Water

## References
PMID 18238778, PMID 21873652, PMID 16214399, PMID 8944226, PMID 24549054, PMID 7772607, PMID 14702039, PMID 17974005